Cardiolipin Biosynthesis CL(10:0/14:1(9Z)/20:1(11Z)/20:1(13Z)) (PW004684)

Organism: Saccharomyces cerevisiae S288C
Source: YMDB

Proteins
Probable 1-acyl-sn-glycerol-3-phosphate acyltransferase (SLC1, YDL052C, P33333); Glycerol-3-phosphate O-acyltransferase 1 (GPT1, YBL011W, P32784); Glycerol-3-phosphate O-acyltransferase 2 (GPT2, YKR067W, P36148); Lysophospholipid acyltransferase (ALE1, YOR175C, Q08548); CDP-diacylglycerol--glycerol-3-phosphate 3-phosphatidyltransferase (PGS1, YCL004W, P25578); Phosphatidate cytidylyltransferase (CDS1, YBR029C, P38221); Cardiolipin synthase (CRD1, YDL142C, Q07560); Lipase 5 (TGL5, YOR081C, Q12043); Lipase 4 (TGL4, YKR089C, P36165); Phosphatidylglycerophosphatase GEP4, mitochondrial (GEP4, YHR100C, P38812); Taz1p (N1NWI7); Cld1p (N1P9W4); Mitochondrial distribution and morphology protein 35 (MDM35, YKL053C-A, O60200); Mitochondrial distribution and morphology protein 10 (MDM10, YAL010C, P18409); Maintenance of mitochondrial morphology protein 1 (MMM1, YLL006W, P41800); Mitochondrial distribution and morphology protein 34 (MDM34, YGL219C, P53083); Phosphatidate cytidylyltransferase, mitochondrial (TAM41, YGR046W, P53230); Protein UPS1, mitochondrial (UPS1, YLR193C, Q05776); Lysophosphatidic acid:oleoyl-CoA acyltransferase 1 (LOA1, YPR139C, Q06508); Mitochondrial distribution and morphology protein 12 (MDM12, YOL009C, Q92328)

Metabolites
Coenzyme A; Glycerol 3-phosphate; Pyrophosphate; LPA(16:0/0:0); Cytidine triphosphate; Palmityl-CoA; Dihydroxyacetone phosphate; Cytidine monophosphate; NADPH; NADP; hexadec-2-enoyl-CoA; palmitoyl-CoA; hydron; water; phosphate; PA(16:0/16:1(9Z)); CL(10:0/14:1(9Z)/20:1(11Z)/20:1(13Z)); 1-MLCL(0:0/16:0/16:0/16:0); 2-MLCL(10:0/14:1(9Z)/20:1(11Z)/0:0); CDP-DG(10:0/14:1(9Z)); CDP-DG(20:1(11Z)/20:1(13Z)); PA(10:0/14:1(9Z)); PGP(16:0/16:0); PG(16:0/16:0); Glycerone phosphate

Reactions of these enzymes among the pathway's metabolites
1. PA(10:0/14:1(9Z)) + Hydrogen Ion + Cytidine triphosphate => Pyrophosphate + CDP-DG(10:0/14:1(9Z)); enzyme: Phosphatidate cytidylyltransferase (CDS1), Phosphatidate cytidylyltransferase, mitochondrial (TAM41)
2. CDP-DG(10:0/14:1(9Z)) + Glycerol 3-phosphate => PGP(16:0/16:0) + Hydrogen Ion + Cytidine monophosphate; enzyme: CDP-diacylglycerol--glycerol-3-phosphate 3-phosphatidyltransferase (PGS1)
3. PGP(16:0/16:0) + water => phosphate + PG(16:0/16:0); enzyme: Phosphatidylglycerophosphatase GEP4, mitochondrial (GEP4)
4. PG(16:0/16:0) + CDP-DG(20:1(11Z)/20:1(13Z)) => Cytidine monophosphate + Hydrogen Ion + CL(10:0/14:1(9Z)/20:1(11Z)/20:1(13Z)); enzyme: Cardiolipin synthase (CRD1)
5. CL(10:0/14:1(9Z)/20:1(11Z)/20:1(13Z)) => 1-MLCL(0:0/16:0/16:0/16:0); enzyme: Cld1p (N1P9W4)
6. 2-MLCL(10:0/14:1(9Z)/20:1(11Z)/0:0) => CL(10:0/14:1(9Z)/20:1(11Z)/20:1(13Z)); enzyme: Taz1p (N1NWI7)